A KEGG organism pathway
Organism: Treponema pallidum subsp. pallidum Chicago (Prokaryotes > Bacteria > Spirochaetota > Treponema)
Genes are placed on KEGG's reference pathway by orthology. The organism may not use every step.

## Interactions and regulation (reference wiring, genes placed by orthology)
* Key: -> activation, -| inhibition, => induced expression, =| repressed expression, --- binding, -+- dissociation, ..> indirect effect, -/- lost interaction, ... state change.
* the complex of cheA + TPChic_0488 [mcp] group (TPChic_0488 [mcp], TPChic_0040 [mcp], TPChic_0639 [mcp], TPChic_0640 [mcp]) + TPChic_0439 [cheW] -> cheY; TPChic_0631 [cheB] (phosphorylation)
* TPChic_0631 [cheB] -| TPChic_0488 [mcp] group (demethylation)
* TPChic_0630 [cheR] -> TPChic_0488 [mcp] group (methylation)

## Genes
* hag (TPChic_0792): flagellin [K02406]
* hag (TPChic_0868): flagellin [K02406]
* hag (TPChic_0870): flagellin [K02406]
* TPChic_0709: RNA polymerase sigma factor WhiG [K02405]
* TPChic_0725: chemotaxis protein MotA [K02556]
* dnaA (TPChic_0001): chromosomal replication initiator protein DnaA [K02313]
* csrA (TPChic_0657): carbon storage regulator [K03563]
* rpoN (TPChic_0111): RNA polymerase sigma-54 factor [K03092]
* TPChic_0630: chemotaxis protein methyltransferase [K00575; EC 2.1.1.80]
* TPChic_0488: methyl-accepting chemotaxis protein [K03406]
* TPChic_0040: methyl-accepting chemotaxis protein [K03406]
* TPChic_0639: methyl-accepting chemotaxis protein [K03406]
* TPChic_0640: methyl-accepting chemotaxis protein [K03406]
* TPChic_0439: chemotaxis protein CheW [K03408]
* cheA (TPChic_0363): chemotaxis protein CheA [K03407; EC 2.7.13.3]
* cheY (TPChic_0366): chemotaxis protein CheY [K03413]
* TPChic_0631: chemotaxis response regulator protein-glutamate methylesterase [K03412; EC 3.1.1.61, 3.5.1.44]
* TPChic_0364: purine-binding chemotaxis protein [K02659]

Name of this pathway: Two-component system - Treponema pallidum subsp. pallidum Chicago
KEGG pathway tph02020
Class: Environmental Information Processing > Signal transduction
